A KEGG organism pathway
Organism: Burkholderia pseudomallei NCTC 13179 (Prokaryotes > Bacteria > Betaproteobacteria > Burkholderia)
Genes are placed on KEGG's reference pathway by orthology. The organism may not use every step.

Reactions
* Formaldehyde => Formate. Formaldehyde + NAD+ + H2O <=> Formate + NADH + H+ (R00604, EC 1.2.1.46). Catalysed by glutathione-independent formaldehyde dehydrogenase: fdhA (BBK_3946).
* Chloroacetaldehyde => Chloroacetic acid. Chloroacetaldehyde + NAD+ + H2O <=> Chloroacetic acid + NADH + H+ (R05286, EC 1.2.1.3). Catalysed by aldehyde dehydrogenase (NAD+): BBK_497, BBK_3049.
* Chloroacetic acid => Glycolate. Chloroacetic acid + H2O <=> Glycolate + Hydrochloric acid (R05287, EC 3.8.1.2, 3.8.1.3). Catalysed by 2-haloacid dehalogenase: BBK_1841, dehII (BBK_4605), dehII (BBK_2773); haloacetate dehalogenase: BBK_1135.
* trans-3-Chloro-2-propene-1-ol => trans-3-Chloroallyl aldehyde. trans-3-Chloro-2-propene-1-ol + NAD+ <=> trans-3-Chloroallyl aldehyde + NADH + H+ (R05233, EC 1.1.1.1). Catalysed by S-(hydroxymethyl)glutathione dehydrogenase / alcohol dehydrogenase: BBK_687; alcohol dehydrogenase, propanol-preferring: BBK_4656, BBK_4684; alcohol dehydrogenase: BBK_3120.
* trans-3-Chloroallyl aldehyde => trans-3-Chloroacrylic acid. trans-3-Chloroallyl aldehyde + H2O <=> trans-3-Chloroacrylic acid + 2 H+ (R05237, EC 1.2.1.3). Catalysed by aldehyde dehydrogenase (NAD+): BBK_497, BBK_3049.
* cis-3-Chloro-2-propene-1-ol => cis-3-Chloroallyl aldehyde. cis-3-Chloro-2-propene-1-ol + NAD+ <=> cis-3-Chloroallyl aldehyde + NADH + H+ (R05234, EC 1.1.1.1). Catalysed by S-(hydroxymethyl)glutathione dehydrogenase / alcohol dehydrogenase: BBK_687; alcohol dehydrogenase, propanol-preferring: BBK_4656, BBK_4684; alcohol dehydrogenase: BBK_3120.
* cis-3-Chloroallyl aldehyde => cis-3-Chloroacrylic acid. cis-3-Chloroallyl aldehyde + H2O <=> cis-3-Chloroacrylic acid + 2 H+ (R05238, EC 1.2.1.3). Catalysed by aldehyde dehydrogenase (NAD+): BBK_497, BBK_3049.

The pathway described above: Chloroalkane and chloroalkene degradation - Burkholderia pseudomallei NCTC 13179
KEGG pathway bpk00625
Class: Metabolism > Xenobiotics biodegradation and metabolism
